Citric acid cycle in Lysinibacillus fusiformis ZB2
Subsystem of AGORA2 Lysinibacillus fusiformis ZB2, a genome-scale metabolic model of Lysinibacillus fusiformis ZB2, version 2.01. It holds 26 reactions and 26 genes.
Reactions are grouped by the subsystem they have in other AGORA2 strains.

1. aconitase (half-reaction A, Citrate hydro-lyase) (ACONTa), EC 4.2.1.3
   Citrate <-> cis-Aconitate + H2O  (cytoplasm)
   Genes: g.25748.CDS.2633 and g.25748.CDS.2633
   MetaNetX MNXR443

2. aconitase (half-reaction B, Isocitrate hydro-lyase) (ACONTb), EC 4.2.1.3
   cis-Aconitate + H2O <-> Isocitrate  (cytoplasm)
   Genes: g.25748.CDS.2633 and g.25748.CDS.2633
   MetaNetX MNXR30609

3. Isocitrate Dehydrogenase (NADP) (ICDHy), EC 1.1.1.42
   Isocitrate + NADP+ -> 2-Oxoglutarate + CO2 + NADPH  (cytoplasm)
   Genes: 1231627.3.2148_7.peg

4. 2-oxoglutarate synthase (rev) (OOR2r), EC 1.2.7.3
   CO2 + Reduced ferredoxin + Succinyl-CoA <-> 2-Oxoglutarate + CoA + Oxidized ferredoxin + H+  (cytoplasm)
   Genes: 1231627.3.1751_14.peg or 1231627.3.1752_15.peg
   MetaNetX MNXR84838

5. 2-oxoglutarate dehydrogenase (r0163c), EC 1.2.4.2
   2-Oxoglutarate + H+ + Thiamine diphosphate -> 3-Carboxy-1-hydroxypropyl-ThPP + CO2  (cytoplasm)
   Genes: 1231627.3.2012_11.peg or 1231627.3.2013_12.peg
   MetaNetX MNXR70375

6. 3-Carboxy-1-hydroxypropyl-ThPP:lipoamide (3CARLPDH), EC 1.2.4.2
   3-Carboxy-1-hydroxypropyl-ThPP + lipoamide <-> S-Succinyldihydrolipoamide + Thiamine diphosphate  (cytoplasm)
   Genes: 1231627.3.2012_11.peg or 1231627.3.2013_12.peg
   MetaNetX MNXR79613

7. Isocitrate lyase (ICL), EC 4.1.3.1
   Isocitrate -> glyoxylate + Succinate  (cytoplasm)
   Genes: 1231627.3.2279_41.peg
   MetaNetX MNXR31733

8. succinate dehydrogenase (SUCD1), EC 1.3.5.2
   FAD + Succinate <-> FADH2 + Fumarate  (cytoplasm)
   Genes: g.25748.CDS.3104 and g.25748.CDS.3750 and g.25748.CDS.3938
   MetaNetX MNXR82874

9. fumarate reductase (FRD2), EC 1.3.99.1
   Fumarate + Menaquinol 8 -> Menaquinone 8 + Succinate  (cytoplasm)
   Genes: 1231627.3.3776_22.peg or 1231627.3.3777_23.peg
   MetaNetX MNXR26704

10. Malate dehydrogenase (menaquinone 8 as acceptor) (MDH3), EC 1.1.5.4
   L-malate + Menaquinone 8 -> Menaquinol 8 + Oxaloacetate  (cytoplasm)
   Genes: 1231627.3.4373_40.peg
   MetaNetX MNXR26688

11. Malate Dehydrogenase (MDH), EC 1.1.1.299, 1.1.1.37
   L-malate + NAD+ <-> H+ + NADH + Oxaloacetate  (cytoplasm)
   Genes: 1231627.3.1404_38.peg or 1231627.3.2147_38.peg
   Rhea 21435; KEGG R00342; MetaNetX MNXR101439

12. ITP oxaloacetate carboxy lyase adding ITP phosphoenolpyruvate forming, irreversible (OAACLi)
   ITP(3-) + Oxaloacetate -> CO2 + IDP(3-) + Phosphoenolpyruvate  (cytoplasm)
   Genes: g.25748.CDS.3066

13. Oxaloacetate synthase, reversible (OAASr), EC 2.3.3.1, 2.3.3.3, 4.1.3.7
   Citrate + CoA + H+ <-> Acetyl-CoA + H2O + Oxaloacetate  (cytoplasm)
   Genes: 1231627.3.2149.peg
   MetaNetX MNXR1298

14. phosphoenolpyruvate carboxykinase (PPCK), EC 4.1.1.49
   ATP + Oxaloacetate -> ADP + CO2 + Phosphoenolpyruvate  (cytoplasm)
   Genes: 1231627.3.2257_20.peg

15. succinate dehydrogenase (irreversible) (menaquinone8) (SUCDimq)
   Menaquinone 8 + Succinate -> Fumarate + Menaquinol 8  (cytoplasm)
   Genes: 1231627.3.3775_32.peg

16. fumarate reductase (FRD3), EC 1.3.99.1
   2-Demethylmenaquinol 8 + Fumarate -> 2-Demethylmenaquinone 8 + Succinate  (cytoplasm)
   Genes: 1231627.3.3776_22.peg or 1231627.3.3777_23.peg
   MetaNetX MNXR69006

17. succinate dehydrogenase (irreversible) (SUCDi), EC 1.3.5.2
   Ubiquinone-8 + Succinate -> Fumarate + Ubiquinol-8  (cytoplasm)
   Genes: 1231627.3.3775_32.peg
   MetaNetX MNXR69008

18. fumarate reductase (FRD7), EC 1.3.99.1
   Fumarate + Ubiquinol-8 -> Ubiquinone-8 + Succinate  (cytoplasm)

19. succinyl-CoA synthetase (ADP-forming) (SUCOAS), EC 6.2.1.5
   ATP + CoA + Succinate <-> ADP + phosphate + Succinyl-CoA  (cytoplasm)
   Genes: 1231627.3.1643_21.peg or 1231627.3.1644_20.peg
   MetaNetX MNXR4958

20. succinyl-CoA:enzyme N6-(dihydrolipoyl)lysine S-succinyltransferase, irreversible (r0556ci)
   dihydrolipoamide + Succinyl-CoA -> S-Succinyldihydrolipoamide + CoA  (cytoplasm)
   Genes: 1231627.3.2012_11.peg or 1231627.3.2013_12.peg

21. Fumarase (FUM), EC 4.2.1.2
   Fumarate + H2O <-> L-malate  (cytoplasm)
   Genes: 1231627.3.1417_36.peg or 1231627.3.2383_34.peg
   Rhea 12463; KEGG R01082; MetaNetX MNXR99705

22. (S)-Malate:FAD oxidoreductase, irreversible (MALFADOi)
   FAD + L-malate -> FADH2 + Oxaloacetate  (cytoplasm)
   Genes: g.25748.CDS.4046

23. Malate dehydrogenase (ubiquinone 8 as acceptor) (MDH2), EC 1.1.5.4
   L-malate + Ubiquinone-8 -> Oxaloacetate + Ubiquinol-8  (cytoplasm)
   Genes: 1231627.3.4373_40.peg
   MetaNetX MNXR69427

24. malic enzyme (NAD) (ME1), EC 1.1.1.38
   L-malate + NAD+ -> CO2 + NADH + Pyruvate  (cytoplasm)
   Genes: g.25748.CDS.852
   MetaNetX MNXR3470

25. Citrate Lyase (CITL), EC 4.1.3.6
   Citrate -> Acetate + Oxaloacetate  (cytoplasm)
   Genes: g.25748.CDS.2858
   Rhea 10763; KEGG R00362; MetaNetX MNXR96731

26. succinate dehyrdogenase (SUCD4), EC 1.3.99.1
   FADH2 + Ubiquinone-8 <-> FAD + Ubiquinol-8  (cytoplasm)
   Genes: (g.25748.CDS.3750 and g.25748.CDS.3104) or g.25748.CDS.3938
   MetaNetX MNXR84240